blankName (saracardoso/Metabolic_Models), a genome-scale metabolic model of Homo sapiens: subsystems with one or two reactions

Fatty acid desaturation (odd-chain)
1. MAR02288, EC 1.14.19.1
   H+ + heptadecanoyl-CoA + NADPH + O2 -> (10Z)-heptadecenoyl-CoA + 2 H2O + NADP+  (cytosol)
   Genes: SCD or SCD5
2. MAR02289, EC 1.14.19.1
   H+ + heptadecanoyl-CoA + NADPH + O2 -> 9-heptadecenoyl-CoA + 2 H2O + NADP+  (cytosol)
   Genes: SCD or SCD5

Lipoic acid metabolism
1. MAR06397, EC 1.8.1.4
   H+ + lipoic acid + NADH <-> dihydrolipoate + NAD+  (cytosol)
   Genes: DLD

Beta oxidation of odd-chain fatty acids (peroxisomal)
1. MAR03056
   10 CoA + 10 H2O + 10 NAD+ + 10 O2 + tricosanoyl-CoA -> 10 acetyl-CoA + 10 H+ + 10 H2O2 + 10 NADH + propanoyl-CoA  (peroxisome)
   Evidence: PMID 16756494

Urea cycle
1. Carbon-Dioxide:Ammonia Ligase (ADP-Forming, Carbamate-Phosphorylating), EC 6.3.4.16
   2 ATP + CO2 + H2O + NH4+ -> 2 ADP + carbamoyl-phosphate + 3 H+ + Pi  (mitochondria)
   Genes: CPS1
   Evidence: PMID 15897806, 175068, 2893372, 3886433, 4347313, 7248316 Closed in the default model.
2. RE0691C
   4-aminobutanal <-> 1-pyrroline + H2O  (cytosol)
   Evidence: PMID 10047787, 7040832

Vitamin C metabolism
1. RE2898C, EC 1.1.1.188
   monodehydroascorbate -> dehydroascorbic acid + H+  (cytosol)
   Evidence: PMID 11160563

Vitamin B2 metabolism
1. FAD Diphosphatase
   FAD + H2O -> AMP + 2 H+ + FMN  (extracellular)
   Genes: ENPP1 Closed in the default model.

CoA catabolism
1. Lysosomal Acid Phosphorylase (CoA)
   H2O + CoA -> Pi + dephospho-CoA  (extracellular) Closed in the default model.

Hippurate metabolism
1. Benzoyl Coenzyme A Formation
   ATP + CoA + benzoate -> AMP + PPi + Benzoyl Coenzyme A  (mitochondria)
   Evidence: PMID 20849615, 23342949
2. Hippurate (Benzoylglycinate) Formation
   glycine + Benzoyl Coenzyme A -> CoA + H+ + hippurate  (mitochondria)
   Evidence: PMID 20849615, 23342949